Propanoate metabolism in Pseudomonas aeruginosa PAO1
Subsystem of Pseudomonas aeruginosa PAO1 (ModelSEED/ProjectNotebooks), a genome-scale metabolic model of Pseudomonas aeruginosa PAO1. It holds 9 reactions and 11 genes.
The model file names no subsystems; reactions are grouped by the subsystem or pathway that their identifiers have in BiGG, VMH, KEGG or MetaCyc, so a group may be only a fragment of its pathway.

1. Propanoate:CoA ligase (AMP-forming), EC 6.2.1.1, 6.2.1.17
   Propinol adenylate + PPi → ATP + Propionate + H+  (cytosol)
   Genes: peg_4731 or peg_888

2. ATP:acetate phosphotransferase, EC 2.7.2.1, 2.7.2.15
   ATP + Propionate + H+ ⇌ ADP + Propionyl phosphate  (cytosol)
   Genes: peg_837

3. acetyl-CoA:phosphate acetyltransferase, EC 2.3.1.-, 2.3.1.222, 2.3.1.8
   H+ + Propionyl-CoA + Phosphate ⇌ Propionyl phosphate + CoA  (cytosol)
   Genes: peg_836

4. Propanoate:CoA ligase (ADP-forming), EC 6.2.1.13
   ATP + Propionate + CoA ⇌ ADP + Propionyl-CoA + Phosphate  (cytosol)
   Genes: peg_4731 or peg_888 or peg_3568

5. 2-Methylcitrate oxaloacetate-lyase, EC 2.3.3.5, 4.1.3.31
   H2O + Oxaloacetate + Propionyl-CoA → 2-Methylcitrate + CoA + H+  (cytosol)
   Genes: peg_796

6. 2-Hydroxybutane-1,2,3-tricarboxylate hydro-lyase, EC 4.2.1.79
   2-Methylcitrate ⇌ cis-2-Methylaconitate + H2O  (cytosol)
   Genes: peg_793 and peg_795

7. (2S,3R)-3-Hydroxybutane-1,2,3-tricarboxylate hydro-lyase, EC 4.2.1.99
   Methylisocitrate ⇌ cis-2-Methylaconitate + H2O  (cytosol)
   Genes: peg_1563 or peg_1788

8. Propinol adenylate:CoA ligase (AMP-forming), EC 6.2.1.1, 6.2.1.17
   Propinol adenylate + CoA → AMP + Propionyl-CoA  (cytosol)
   Genes: peg_4731 or peg_888

9. (2S,3R)-3-Hydroxybutane-1,2,3-tricarboxylate pyruvate-lyase, EC 4.1.3.30
   Methylisocitrate ⇌ Succinate + Pyruvate  (cytosol)
   Genes: peg_797